784.27 (emmamglass/Bacterial_Pathogens_GENRE_Database), a genome-scale metabolic model of Orientia tsutsugamushi: subsystems with one or two reactions
The model file names no subsystems; reactions are grouped by the subsystem or pathway that their identifiers have in BiGG, VMH, KEGG or MetaCyc, so a group may be only a fragment of its pathway.
Gene identifiers with a prefix, such as ott:OTT_0497, appear to be sequence matches in KEGG and can belong to other species.

Ether lipid metabolism
1. R07385, EC 3.1.4.4
   Plasmenylethanolamine + H2O <=> Aminoethanol + 2-Acyl-1-(1-alkenyl)-sn-glycero-3-phosphate + H+  (cytosol)
   Genes: ott:OTT_0497 or ots:OTBS_1967

Phenylalanine, tyrosine and tryptophan biosynthesis
1. L-Arogenate hydro-lyase (decarboxylating), EC 4.2.1.51, 4.2.1.91
   Pretyrosine + H+ => H2O + CO2 + L-Phenylalanine  (cytosol)
   Genes: fva:FV113G1_16900
2. Prephenate Dehydratase, EC 4.2.1.51, 4.2.1.91
   Prephenate + H+ => Phenylpyruvate + H2O + CO2  (cytosol)
   Genes: fva:FV113G1_16900

molybdenum cofactor biosynthesis
1. Adenylyl-Molybdopterin:Molybdate Molybdate Transferase (Amp-Forming), EC 2.10.1.1
   Molybdate + 5'-O-{[({[(5aR,8R,9aR)-2-amino-4-oxo-6-sulfanyl-7-sulfido-3,5,5a,8,9a,10-hexahydro-4H-pyrano[3,2-g]pteridin-8-yl]methoxy}phosphinato)oxy]phosphinato}adenosine + H+ <=> Mo-molybdopterin + H2O + AMP  (cytosol)
   Genes: aai:AARI_04680 or iva:Isova_2221

Fatty Acid Degradation
1. Long-chain-fatty-acid:[acyl-carrier-protein] ligase (AMP-forming), EC 6.2.1.20
   Higher fatty acid + ATP + ACP <=> PPi + AMP + H+ + Acyl-[acyl-carrier protein]  (cytosol)
   Genes: ott:OTT_1948
2. primary_alcohol:NAD+ oxidoreductase, EC 1.1.1.1, 1.1.1.71
   1-Alcohol + NAD <=> RCHO + NADH + H+  (cytosol)
   Genes: rpc:RPC_2107

D-Alanine metabolism
1. ALAALAr, EC 6.3.2.4
   2 D-Alanine + ATP => Ala-Ala + ADP + Phosphate + H+  (cytosol)
   Genes: mmn:midi_01206 or ott:OTT_0949

gallate degradation II
1. Gallate:oxygen 3,4-oxidoreductase (decyclizing), EC 1.13.11.3
   Gallate + O2 => 2-Pyrone-4,6-dicarboxylate + H2O + H+  (cytosol)
   Genes: ott:OTT_0246

Benzoate degradation
1. Protocatechuate:oxygen 3,4-oxidoreductase (decyclizing), EC 1.13.11.3
   Protocatechuate + O2 => 3-Carboxy-cis,cis-muconate + 2 H+  (cytosol)
   Genes: ott:OTT_0246

D-Glutamine and D-glutamate metabolism
1. UDP-N-acetylmuramate:L-alanine ligase (ADP-forming), EC 6.3.2.8
   L-Alanine + ATP + UDP-MurNAc => UDP-N-acetylmuramoyl-L-alanine + ADP + Phosphate + H+  (cytosol)
   Genes: ott:OTT_0947
2. UDP-N-acetylmuramoyl-L-alanine:D-glutamate ligase(ADP-forming), EC 6.3.2.9
   D-Glutamate + UDP-N-acetylmuramoyl-L-alanine + ATP => UDP-N-acetylmuramoyl-L-alanyl-D-glutamate + ADP + Phosphate + H+  (cytosol)
   Genes: ots:OTBS_1528

Chloroalkane and chloroalkene degradation
1. cis-3-Chloro-2-propene-1-ol:NAD+ oxidoreductase, EC 1.1.1.1
   cis-3-Chloro-2-propene-1-ol + NAD <=> cis-3-Chloroallyl aldehyde + NADH + H+  (cytosol)
   Genes: rpc:RPC_2107

Naphthalene degradation
1. Alcohol:Nad+ Oxidoreductase, EC 1.1.1.1
   (2-Naphthyl)methanol + NAD <=> 2-Naphthaldehyde + NADH + H+  (cytosol)
   Genes: rpc:RPC_2107
2. 1-Hydroxymethylnaphthalene:Nad+ Oxidoreductase, EC 1.1.1.1
   1-Naphthalenemethanol + NAD <=> 1-Naphthaldehyde + NADH + H+  (cytosol)
   Genes: rpc:RPC_2107

Retinol metabolism
1. Retinol Dehydrogenase, EC 1.1.1.1, 1.1.1.105
   Retinol + NAD <=> Retinal + NADH + H+  (cytosol)
   Genes: rpc:RPC_2107

Pantothenate and CoA biosynthesis
1. CoA:apo-[acyl-carrier-protein] pantetheinephosphotransferase, EC 2.7.8.-, 2.7.8.7
   apo-ACP + CoA <=> Adenosine 3-5-bisphosphate + ACP  (cytosol)
   Genes: ott:OTT_0260
2. Dephospho-Coa Kinase, EC 2.7.1.24
   Dephospho-CoA + ATP => ADP + CoA + H+  (cytosol)
   Genes: tli:Tlie_1173

Biotin metabolism
1. S-Adenosyl-L-Methionine:Malonyl-Coa O-Methyltransferase, EC 2.1.1.197
   Malonyl-CoA + S-Adenosyl-L-methionine <=> Malonyl-CoA methyl ester + S-Adenosyl-homocysteine  (cytosol)
   Genes: psal:PSLF89_480

Biosynthesis of unsaturated fatty acids
1. rxn07573, EC 1.1.1.-
   3-Oxostearoyl-CoA + NADPH + H+ <=> 3-Hydroxystearoyl-CoA + NADP  (cytosol)
   Genes: ott:OTT_1039

Starch and sucrose metabolism
1. UDP glucuronic epimerase, EC 5.1.3.6
   UDPglucuronate <=> UDPgalacturonate  (cytosol)
   Genes: deo:CAY53_10930
2. 1,4-Alpha-D-Glucan:1,4-Alpha-D-Glucan 6-Alpha-D-(1,4-Alpha-D-Glucano)-Transferase, EC 2.4.1.18
   Amylose <=> Starch  (cytosol)

Glyoxylate and dicarboxylate metabolism
1. Aminomethyltransferase, EC 1.4.4.2, 1.8.1.4, 2.1.2.10
   NAD + Glycine + Tetrahydrofolate <=> NADH + CO2 + NH3 + 5-10-Methylenetetrahydrofolate  (cytosol)
   Genes: hae:halTADL_2309 or ott:OTT_1546
2. Nad+ Oxidoreductase, EC 1.17.1.9, 1.2.1.2
   NAD + Formate => NADH + CO2  (cytosol)
   Genes: colw:A3Q33_18170

Phenylpropanoid biosynthesis
1. phenylacrylic acid decarboxylase, EC 4.1.1.-
   4-Coumarate + H+ => 4-Vinylphenol + CO2  (cytosol)
   Genes: ots:OTBS_0331
2. rxn02415, EC 4.1.1.-
   Caffeate + H+ => 3,4-Dihydroxystyrene + CO2  (cytosol)
   Genes: ots:OTBS_0331

pyruvate fermentation to acetate and lactate I
1. Pyruvate Dehydrogenase, EC 1.2.1.-, 1.2.1.M10, 1.2.4.1
   NAD + CoA + Pyruvate <=> NADH + CO2 + Acetyl-CoA  (cytosol)
   Genes: ots:OTBS_1347 or ott:OTT_1546 or rsv:Rsl_808

Fructose and mannose metabolism
1. D-Allose-6-Phosphate Aldose-Ketose-Isomerase, EC 5.3.1.-
   D-Allose 6-phosphate <=> Allulose 6-phosphate  (cytosol)
   Genes: ott:OTT_0044

Lipoic acid metabolism
1. lipoyl-[acp]:protein N6-lipoyltransferase, EC 2.3.1.181
   Apoprotein + Lipoyl-ACP <=> H+ + ACP + Protein N6-(lipoyl)lysine  (cytosol)
   Genes: ots:OTBS_1527 or pcre:NCTC12858_00622
2. octanoyl-[acp]:protein N6-octanoyltransferase, EC 2.3.1.181
   Apoprotein + Octanoyl-ACP <=> Protein N6-(octanoyl)lysine + H+ + ACP  (cytosol)
   Genes: ots:OTBS_1527 or pcre:NCTC12858_00622

Styrene degradation
1. Acrylamidase, EC 3.5.1.4
   Acrylamide + H2O => Acrylate + NH3  (cytosol)
   Genes: lagg:B0E33_10030

Lipopolysaccharide biosynthesis
1. Lipid-A 4'-Kinase, EC 2.7.1.130
   Lipid A disaccharide + ATP <=> Lipid IV(A) + ADP + H+  (cytosol)
   Genes: vei:Veis_4893

Zeatin biosynthesis
1. delta2-isopentenyl-diphosphate:tRNA isopentenyltransferase, EC 2.5.1.75
   DMAPP + tRNA <=> tRNA containing 6-isopentenyladenosine + PPi  (cytosol)
   Genes: ott:OTT_1625

C5-Branched dibasic acid metabolism
1. Itaconate--CoA ligase (ADP-forming), EC 6.2.1.5
   Itaconate + ATP + CoA <=> Itaconyl-CoA + ADP + Phosphate  (cytosol)
   Genes: ott:OTT_1348 or ott:OTT_1349

Streptomycin biosynthesis
1. Myo-Inositol-1(Or 4)-Monophosphatase, EC 3.1.3.25
   Inositol 3-phosphate + H2O => Phosphate + L-Inositol  (cytosol)
   Genes: ott:OTT_0009

Nitrotoluene degradation
1. rxn07824, EC 1.12.99.6, 1.2.7.1, 1.2.99.2
   2,4-Diamino-6-nitrotoluene <=> 2,4-Diamino-6-hydroxylaminotoluene  (cytosol)
   Genes: mig:Metig_1379

superpathway of cytosolic glycolysis (plants), pyruvate dehydrogenase and TCA cycle
1. 2-Oxoglutarate dehydrogenase complex, EC 1.2.1.M9, 1.2.4.2, 1.8.1.4
   NAD + CoA + 2-Oxoglutarate <=> NADH + CO2 + Succinyl-CoA  (cytosol)
   Genes: ott:OTT_1546 or ott:OTT_0629 or ott:OTT_0628

Pentose and glucuronate interconversions
1. Xylulokinase, EC 2.7.1.17
   D-Lyxulose + ATP <=> D-Xylulose5-phosphate + ADP + H+  (cytosol)
   Genes: tep:TepRe1_2052

Lysine degradation
1. 2-oxoacid dehydrogenase family protein, EC 2.3.1.61
   Glutaryl-CoA + Dihydrolipoamide <=> S-Glutaryldihydrolipoamide-E + CoA + H+  (cytosol)
   Genes: ott:OTT_0629
2. 2-Oxoglutarate Dehydrogenase E1 Component, Putative / Oxoglutarate Decarboxylase, Putative / Alpha-Ketoglutaric Dehydrogenase, Putative, EC 1.2.4.2
   2-Oxoadipate + Lipoamide <=> CO2 + S-Glutaryldihydrolipoamide-E  (cytosol)
   Genes: ott:OTT_0628

superpathway of seleno-compound metabolism
1. O3-Acetyl-L-serine acetate-lyase (adding hydrogen sulfide), EC 2.5.1.47
   O-Acetyl-L-serine + Selenide <=> Selenocysteine + Acetate  (cytosol)
   Genes: thap:FNC98_15825

superpathway of fatty acid biosynthesis II (plant)
1. 3-oxo-stearoyl-[acyl-carrier protein] synthase, EC 2.3.1.41
   Palmitoyl-ACP + 2 H+ + Malonyl-CoA <=> CoA + CO2 + 3-Oxostearoyl-[acp]  (cytosol)

Novobiocin biosynthesis
1. rxn43656_c
   ATP + L-Tyrosine + ACP <=> L-tyrosine-S-[NovH protein] + PPi + AMP  (cytosol)
2. rxn42679_c
   L-tyrosine-S-[NovH protein] + NADPH + O2 + H+ <=> H2O + NADP  (cytosol)

stearate biosynthesis III (fungi)
1. rxn40849_c
   CoA + Stearoyl-[acyl-carrier protein] <=> strcoa + ACP  (cytosol)

L-phenylalanine degradation III
1. rxn48224_c
   L-Alanine => Pyruvate + L-Phenylalanine  (cytosol)

phosalacine biosynthesis
1. rxn44117_c
   AcDMPT-L-Alanyl-PhsB + ATP + L-Leucine <=> PPi + AMP + H+  (cytosol)

Sulfur metabolism
1. rxn40038_c
   H2S2O3 + Menaquinol <=> H+ + Sulfite + H2S + mql7  (cytosol)
2. Hydrogen-sulfide:ferredoxin oxidoreductase, EC 1.8.7.1
   3 H2O + H2S + 6 Oxidizedferredoxin <=> 6 H+ + Sulfite + 6 Reducedferredoxin  (cytosol)

superpathway of coenzyme A biosynthesis III (mammals)
1. type III pantothenate kinase, EC 2.7.1.33
   ADP + H+ => PAN + ATP  (cytosol)

nitrogen fixation I (ferredoxin)
1. NITROGENASE-RXN, EC 1.18.6.1
   N2 + 8 Reduced-ferredoxins + 16 H2O + 16 ATP <=> 8 Oxidized-ferredoxins + 16 ADP + 16 Phosphate + 2 NH3 + 6 H+ + H2  (cytosol)

holomycin biosynthesis
1. rxn45219_c
   ATP + L-Cysteine + ACP <=> PPi + AMP  (cytosol)

archaetidylserine and archaetidylethanolamine biosynthesis
1. rxn45744_c
   16 Oxidized-ferredoxins + (2S)-2,3-bis{[(3R,7R,11R)-3,7,11,15-tetramethylhexadecyl]oxy}propyl phosphate <=> 16 H+ + 2,3-Bis-O-(geranylgeranyl)glycerol 1-phosphate + 16 Reduced-ferredoxins  (cytosol)

phosphinothricin tripeptide biosynthesis
1. rxn42801_c
   AcDMPT-L-Alanyl-PhsB + ATP + L-Alanine <=> PPi + AMP + H+  (cytosol)

lovastatin biosynthesis
1. Acyl-Coa:Malonyl-Coa C-Acyltransferase (Decarboxylating, Oxoacyl- And Enoyl-Reducing, Thioester-Hydrolysing), EC 2.3.1.161
   11 NADPH + S-Adenosyl-L-methionine + Acetyl-CoA + 18 H+ + 8 Malonyl-CoA => 6 H2O + 11 NADP + 9 CoA + 8 CO2 + S-Adenosyl-homocysteine + Dihydromonacolin L  (cytosol)

L-tyrosine degradation III
1. rxn45449_c
   L-Alanine => Pyruvate + L-Tyrosine  (cytosol)

superpathway of chorismate metabolism
1. rxn47399_c, EC 2.6.1.85
   L-Glutamate => L-Glutamine + Chorismate  (cytosol)